De Novo Triacylglycerol Biosynthesis TG(18:3(6Z,9Z,12Z)/22:2(13Z,16Z)/18:3(6Z,9Z,12Z)) (SMP0137801)

Organism: Mus musculus
Category: Metabolite Pathway / Metabolic

Summary
A triglyceride (TG, triacylglycerol, TAG, or triacylglyceride) is an ester derived from glycerol and three fatty acids. Triglycerides are the main constituents of body fat in humans and other animals, as well as vegetable fat. They are also present in the blood to enable the bidirectional transference of adipose fat and blood glucose from the liver, and are a major component of human skin oils. (Wikipedia) De novo biosynthesis of triglycerides is also known as the phosphatidic acid pathway, and it is mainly associated with the liver and adipose tissue. All membrane-localized enzymes are coloured dark green in the image. First, dihydroxyacetone phosphate (or glycerone phosphate) from glycolysis is used by the cytosolic enzyme glycerol-3-phosphate dehydrogenase [NAD(+)] to synthesize sn-glycerol 3-phosphate. Second, the mitochondrial outer membrane enzyme glycerol-3-phosphate acyltransferase esterifies an acyl-group to the sn-1 position of sn-glycerol 3-phosphate to form 1-acyl-sn-glycerol 3-phosphate (lysophosphatidic acid or LPA). The next three steps are localized to the endoplasmic reticulum membrane. The enzyme 1-acyl-sn-glycerol-3-phosphate acyltransferase converts LPA into phosphatidic acid (1,2-diacyl-sn-glycerol 3-phosphate) by esterifying an acyl-group to the sn-2 position of the glycerol backbone. Next, magnesium-dependent phosphatidate phosphatase catalyzes the conversion of phosphatidic acid into diacylglycerol. Last, the enzyme diacylglycerol O-acyltransferase synthesizes triacylglycerol from diacylglycerol and a fatty acyl-CoA.

Reactions among these elements
1. Dihydroxyacetone phosphate + NADH => Glycerol 3-phosphate + NAD; enzyme: Glycerol-3-phosphate dehydrogenase [NAD(+)], cytoplasmic (Gpd1)
2. γ-Linolenoyl-CoA + Glycerol 3-phosphate => Coenzyme A + LysoPA(18:3(6Z,9Z,12Z)/0:0); enzyme: Glycerol-3-phosphate acyltransferase (Gpam)
3. LysoPA(18:3(6Z,9Z,12Z)/0:0) + Docosadienoyl-CoA => Coenzyme A + PA(18:3(6Z,9Z,12Z)/22:2(13Z,16Z)); enzyme: 1-Acyl-sn-glycerol-3-phosphate acyltransferase (Agpat2)
4. PA(18:3(6Z,9Z,12Z)/22:2(13Z,16Z)) + Water => DG(18:3(6Z,9Z,12Z)/22:2(13Z,16Z)/0:0) + Phosphate; enzyme: Phosphatidate phosphatase (Lpin1)
5. DG(18:3(6Z,9Z,12Z)/22:2(13Z,16Z)/0:0) + γ-Linolenoyl-CoA => TG(18:3(6Z,9Z,12Z)/22:2(13Z,16Z)/18:3(6Z,9Z,12Z)) + Coenzyme A; enzyme: Diacylglycerol O-acyltransferase

Proteins
Glycerol-3-phosphate dehydrogenase [NAD(+)], cytoplasmic (Gpd1, P13707); Glycerol-3-phosphate dehydrogenase [NAD(+)], cytoplasmic (Gpd1, Q5DTS5); Glycerol-3-phosphate acyltransferase; 1-acyl-sn-glycerol-3-phosphate acyltransferase

Genes in the diagram
Gpam, Agpat1, Lpin1, Dgat1

Metabolites
Coenzyme A; DG(18:3(6Z,9Z,12Z)/22:2(13Z,16Z)/0:0); Dihydroxyacetone phosphate; Docosadienoyl-CoA; Glycerol 3-phosphate; Hydrogen Ion; LysoPA(18:3(6Z,9Z,12Z)/0:0); NAD; NADH; PA(18:3(6Z,9Z,12Z)/22:2(13Z,16Z)); Phosphate; TG(18:3(6Z,9Z,12Z)/22:2(13Z,16Z)/18:3(6Z,9Z,12Z)); Water; γ-Linolenoyl-CoA

References
PMID 3027100, PMID 3755721, PMID 3015943, PMID 1721057, PMID 16682971, PMID 16141072, PMID 9299423, PMID 14656967, PMID 15367102, PMID 11792863, PMID 11138012, PMID 9789033